Galactose metabolism in Porphyromonas uenonis 60-3
Subsystem of AGORA 1.03 Porphyromonas uenonis 60-3, a genome-scale metabolic model of Porphyromonas uenonis 60-3. It holds 3 reactions and 2 genes.

1. 2-dehydro-3-deoxy-6-phosphogalactonate aldolase, EC 4.1.2.21, 4.1.2.55
   2-Dehydro-3-deoxy-D-galactonate 6-phosphate ⇌ Glyceraldehyde 3-phosphate + pyruvate  (cytosol)
   Genes: g.2611.peg.775

2. UTP-Glucose-1-Phosphate Uridylyltransferase
   D-Glucose 1-phosphate + proton + UTP ⇌ Diphosphate + UDPglucose  (cytosol)
   Genes: unknown gene

3. UDPglucose 4-Epimerase, EC 5.1.3.2
   UDPglucose ⇌ UDP-D-galactose(2-)  (cytosol)
   Genes: g.2611.peg.1414